One subsystem of Model Exported from COBRA Toolbox (emilpaulitz/PCM), a genome-scale metabolic model of an organism or community that the file does not name: 5 reactions and 1 gene.

1. Phosphoglucomutase, EC 5.4.2.2
   beta-D-glucose 6-phosphate ⇌ Glucose 1-phosphate  (chloroplast)
   Genes: ATTsu_0_5G50800

2. alpha-D-glucose 1,6-phosphomutase, EC 5.4.2.2
   2 H+, proton + Glucose 1-phosphate ⇌ D-Glucose 6-phosphate  (chloroplast)
   Genes: ATTsu_0_5G50800

3. UDP-glucose:alpha-D-galactose-1-phosphate uridylyltransferase, EC 2.7.7.12
   UDP-Glucose + alpha-D-Galactose 1-phosphate ⇌ UDP-alpha-D-galactose + 2 H+, proton + Glucose 1-phosphate  (chloroplast)
   Note: Evidence and GPR from Uniprot or BRENDA

4. UDPG epimerase, EC 5.1.3.2
   UDP-Glucose ⇌ UDP-alpha-D-galactose  (chloroplast)

5. ATP:alpha-D-galactose 1-phosphotransferase, EC 2.7.1.6
   Adenosine 5-triphosphate + H+, proton + alpha-D-Galactose ⇌ Adenosine 5-diphosphate + alpha-D-Galactose 1-phosphate  (chloroplast)
   Note: Evidence and GPR from Uniprot or BRENDA

Subsystem: MetaCyc:D-galactose degradation I (Leloir pathway)